Unassigned in Shigella flexneri K 218
Subsystem of AGORA2 Shigella flexneri K 218, a genome-scale metabolic model of Shigella flexneri K 218, version 2.01. It holds 4 reactions and 2 genes.

- ATP + H+ + Propionate -> Propinol adenylate + Diphosphate in the cytosol. Propanoate:CoA ligase (AMP-forming) irreversible, encoded by SFK218_RS21940.
- Propinol adenylate + CoA <-> AMP + H+ + Propanoyl-CoA in the cytosol. Propinol Adenylate:Coa Ligase (AMP-Forming) Ec:6.2.1.17 Ec:6.2.1.1, encoded by SFK218_RS21940. MetaNetX MNXR5630.
- Isocitrate + NADP+ <-> oxalatosuccinate(3-) + H+ + NADPH in the cytosol. Isocitrate:NADP+ Oxidoreductase (Decarboxylating) Ec:1.1.1.42, encoded by SFK218_RS09450. KEGG R01899; MetaNetX MNXR105340.
- oxalatosuccinate(3-) + H+ -> 2-Oxoglutarate + CO2 in the cytosol. Oxalosuccinate:NADP+ Oxidoreductase (Decarboxylating) Ec:1.1.1.42, encoded by SFK218_RS09450. KEGG R00268; MetaNetX MNXR105305.